Taurine and hypotaurine metabolism in Bowdeniella nasicola
Subsystem of 208480.4 (emmamglass/ProbioticsAndWomensHealth), a genome-scale metabolic model of Bowdeniella nasicola. It holds 3 reactions and 3 genes.
The model file names no subsystems; reactions are grouped by the subsystem or pathway that their identifiers have in BiGG, VMH, KEGG or MetaCyc, so a group may be only a fragment of its pathway.
Identifiers like hpaz:K756_11830 are KEGG genes, often of other species, which seem to stand in for this genome's matching genes.

1. (5-L-Glutamyl)-Peptide:Taurine 5-Glutamyltransferase (rxn06025_c), EC 2.3.2.2
   Taurine + (5-L-Glutamyl)-peptide <=> 5-Glutamyl-taurine + Peptide  (cytosol)
   Genes: hpaz:K756_11830

2. Acetyl-Coa:Phosphate Acetyltransferase (rxn34298_c), EC 2.3.1.8
   Phosphate + Acetyl-CoA <=> Acetylphosphate + CoA  (cytosol)
   Genes: gez:FE251_12815

3. Acetate Kinase (Ec:2.7.2.1) (rxn34299_c), EC 2.7.2.15
   ATP + Acetate <=> ADP + Acetylphosphate  (cytosol)
   Genes: gez:FE251_12820